One subsystem of KBase model GCF_001021045.1, a genome-scale metabolic model of Corynebacterium testudinoris: 51 reactions and 41 genes.
The model file names no subsystems; reactions are grouped by the subsystem or pathway that their identifiers have in BiGG, VMH, KEGG or MetaCyc, so a group may be only a fragment of its pathway.

reaction | equation | compartment | EC | gene rule | PMID
L-methionine R-oxide transport via ABC system | H2O [cytosol] + ATP [cytosol] + L-methionine R-oxide [extracellular space] → ADP [cytosol] + Phosphate [cytosol] + H+ [cytosol] + L-methionine R-oxide [cytosol] | several | - | CTEST_RS00315 and CTEST_RS00305 and CTEST_RS02550 and CTEST_RS02540 | -
Lead (Pb+2) ABC transporter | H2O [cytosol] + ATP [cytosol] + Pb [cytosol] → ADP [cytosol] + Phosphate [cytosol] + H+ [cytosol] + Pb [extracellular space] | several | - | CTEST_RS02940 and CTEST_RS12545 and CTEST_RS10675 | -
oligopeptide-transporting ATPase | H2O [cytosol] + ATP [cytosol] + L-alanylglycine [extracellular space] → ADP [cytosol] + Phosphate [cytosol] + H+ [cytosol] + L-alanylglycine [cytosol] | several | 3.6.3.23, 3.A.1.5.- | CTEST_RS04700 or (CTEST_RS11350 and CTEST_RS04705 and CTEST_RS09600) or CTEST_RS04675 or (CTEST_RS09585 and CTEST_RS04710 and CTEST_RS07340) | -
Dipeptide transport via ABC system (ala-thr) | H2O [cytosol] + ATP [cytosol] + ala-L-Thr-L [extracellular space] → ADP [cytosol] + Phosphate [cytosol] + H+ [cytosol] + ala-L-Thr-L [cytosol] | several | 3.A.1.5.- | CTEST_RS04700 or (CTEST_RS11350 and CTEST_RS04705 and CTEST_RS09600) or CTEST_RS04675 or (CTEST_RS09585 and CTEST_RS04710 and CTEST_RS07340) | -
Dipeptide transport via ABC system (ala-glu) | H2O [cytosol] + ATP [cytosol] + ala-L-glu-L [extracellular space] → ADP [cytosol] + Phosphate [cytosol] + H+ [cytosol] + ala-L-glu-L [cytosol] | several | 3.A.1.5.- | CTEST_RS04700 or (CTEST_RS11350 and CTEST_RS04705 and CTEST_RS09600) or CTEST_RS04675 or (CTEST_RS09585 and CTEST_RS04710 and CTEST_RS07340) | -
salicin transport via PEP:Pyr PTS | Phosphoenolpyruvate [cytosol] + Salicin [extracellular space] ⇌ Pyruvate [cytosol] + Salicin-6P [cytosol] | several | - | CTEST_RS10545 and CTEST_RS07680 and CTEST_RS05955 and CTEST_RS11585 | -
Branched chain amino acid:H+ symporter (Leucine) | H+ [extracellular space] + L-Leucine [extracellular space] ⇌ H+ [cytosol] + L-Leucine [cytosol] | several | - | CTEST_RS09565 | -
oligopeptide-transporting ATPase | H2O [cytosol] + ATP [cytosol] + Cys-Gly [extracellular space] → ADP [cytosol] + Phosphate [cytosol] + H+ [cytosol] + Cys-Gly [cytosol] | several | 3.6.3.23, 3.A.1.5.- | CTEST_RS04700 or (CTEST_RS11350 and CTEST_RS04705 and CTEST_RS09600) or CTEST_RS04675 or (CTEST_RS09585 and CTEST_RS04710 and CTEST_RS07340) | -
transport of (r)-3-hydroxybutanoate [extraorganism-cytosol](passive) | (R)-3-Hydroxybutanoate [extracellular space] ⇌ (R)-3-Hydroxybutanoate [cytosol] | several | - | CTEST_RS00235 | -
oligopeptide-transporting ATPase | H2O [cytosol] + ATP [cytosol] + Gly-Met [extracellular space] → ADP [cytosol] + Phosphate [cytosol] + H+ [cytosol] + Gly-Met [cytosol] | several | 3.6.3.23, 3.A.1.5.- | CTEST_RS04700 or (CTEST_RS11350 and CTEST_RS04705 and CTEST_RS09600) or CTEST_RS04675 or (CTEST_RS09585 and CTEST_RS04710 and CTEST_RS07340) | -
cytochrome oxidase bo3 (ubiquinol-8: 2.5 protons) | 0.5 O2 [cytosol] + 2.5 H+ [cytosol] + Ubiquinol-8 [cytosol] → H2O [cytosol] + 2.5 H+ [extracellular space] + Ubiquinone-8 [cytosol] | several | - | CTEST_RS01445 or (CTEST_RS08980 and CTEST_RS08985) | -
oligopeptide-transporting ATPase | H2O [cytosol] + ATP [cytosol] + ala-L-asp-L [extracellular space] → ADP [cytosol] + Phosphate [cytosol] + H+ [cytosol] + ala-L-asp-L [cytosol] | several | 3.6.3.23, 3.A.1.5.- | CTEST_RS04700 or (CTEST_RS11350 and CTEST_RS04705 and CTEST_RS09600) or CTEST_RS04675 or (CTEST_RS09585 and CTEST_RS04710 and CTEST_RS07340) | -
Branched chain amino acid:H+ symporter (Isoleucine) | H+ [extracellular space] + L-Isoleucine [extracellular space] ⇌ H+ [cytosol] + L-Isoleucine [cytosol] | several | - | CTEST_RS09565 | -
Gly-Phe ABC transporters | H2O [cytosol] + ATP [cytosol] + Gly-Phe [extracellular space] → ADP [cytosol] + Phosphate [cytosol] + H+ [cytosol] + Gly-Phe [cytosol] | several | 3.A.1.5.- | CTEST_RS04700 or (CTEST_RS11350 and CTEST_RS04705 and CTEST_RS09600) or CTEST_RS04675 or (CTEST_RS09585 and CTEST_RS04710 and CTEST_RS07340) | -
Gly-Cys ABC transporters | H2O [cytosol] + ATP [cytosol] + Gly-Cys [extracellular space] → ADP [cytosol] + Phosphate [cytosol] + H+ [cytosol] + Gly-Cys [cytosol] | several | 3.A.1.5.- | CTEST_RS04700 or (CTEST_RS11350 and CTEST_RS04705 and CTEST_RS09600) or CTEST_RS04675 or (CTEST_RS09585 and CTEST_RS04710 and CTEST_RS07340) | -
oligopeptide-transporting ATPase | H2O [cytosol] + ATP [cytosol] + Gly-Gln [extracellular space] → ADP [cytosol] + Phosphate [cytosol] + H+ [cytosol] + Gly-Gln [cytosol] | several | 3.6.3.23, 3.A.1.5.- | CTEST_RS04700 or (CTEST_RS11350 and CTEST_RS04705 and CTEST_RS09600) or CTEST_RS04675 or (CTEST_RS09585 and CTEST_RS04710 and CTEST_RS07340) | -
glycine reversible transport via sodium symport | Glycine [extracellular space] + Na+ [extracellular space] ⇌ Glycine [cytosol] + Na+ [cytosol] | several | - | CTEST_RS04015 | -
monosaccharide-transporting ATPase | H2O [cytosol] + ATP [cytosol] + Thyminose [extracellular space] → ADP [cytosol] + Phosphate [cytosol] + H+ [cytosol] + Thyminose [cytosol] | several | 3.6.3.17 | CTEST_RS09625 and CTEST_RS09620 and CTEST_RS09635 | -
ZN2t4 | Zn2+ [cytosol] + H+ [extracellular space] + K+ [extracellular space] ⇌ Zn2+ [extracellular space] + H+ [cytosol] + K+ [cytosol] | several | - | CTEST_RS00140 | -
Gly-Try ABC transporters | H2O [cytosol] + ATP [cytosol] + Gly-Tyr [extracellular space] → ADP [cytosol] + Phosphate [cytosol] + H+ [cytosol] + Gly-Tyr [cytosol] | several | 3.A.1.5.- | CTEST_RS04700 or (CTEST_RS11350 and CTEST_RS04705 and CTEST_RS09600) or CTEST_RS04675 or (CTEST_RS09585 and CTEST_RS04710 and CTEST_RS07340) | -
Proton sodium antiport | H+ [cytosol] + Na+ [extracellular space] ⇌ H+ [extracellular space] + Na+ [cytosol] | several | - | CTEST_RS03375 | -
cobalt transport in/out via permease (no H+) | Co2+ [cytosol] ⇌ Co2+ [extracellular space] | several | - | CTEST_RS06380 | -
L-methionine S-oxide transport via ABC system | H2O [cytosol] + ATP [cytosol] + L-Methionine S-oxide [extracellular space] → ADP [cytosol] + Phosphate [cytosol] + H+ [cytosol] + L-Methionine S-oxide [cytosol] | several | - | CTEST_RS00315 and CTEST_RS02550 and CTEST_RS00305 and CTEST_RS02540 | -
oligopeptide-transporting ATPase | H2O [cytosol] + ATP [cytosol] + Ala-Leu [extracellular space] → ADP [cytosol] + Phosphate [cytosol] + H+ [cytosol] + Ala-Leu [cytosol] | several | 3.6.3.23, 3.A.1.5.- | CTEST_RS04700 or (CTEST_RS11350 and CTEST_RS04705 and CTEST_RS09600) or CTEST_RS04675 or (CTEST_RS09585 and CTEST_RS04710 and CTEST_RS07340) | -
cadminum transport out via antiport | H+ [extracellular space] + K+ [extracellular space] + Cd2+ [cytosol] ⇌ H+ [cytosol] + K+ [cytosol] + Cd2+ [extracellular space] | several | - | CTEST_RS00140 | -
oligopeptide-transporting ATPase | H2O [cytosol] + ATP [cytosol] + gly-asp-L [extracellular space] → ADP [cytosol] + Phosphate [cytosol] + H+ [cytosol] + gly-asp-L [cytosol] | several | 3.6.3.23 | CTEST_RS04700 or (CTEST_RS11350 and CTEST_RS04705 and CTEST_RS09600) or CTEST_RS04675 or (CTEST_RS09585 and CTEST_RS04710 and CTEST_RS07340) | -
Hypoxanthine ion-coupled transport | H+ [extracellular space] + HYXN [extracellular space] ⇌ H+ [cytosol] + HYXN [cytosol] | several | - | CTEST_RS03480 | -
Dipeptide transport via ABC system (gly-pro-L) | H2O [cytosol] + ATP [cytosol] + gly-pro-L [extracellular space] → ADP [cytosol] + Phosphate [cytosol] + H+ [cytosol] + gly-pro-L [cytosol] | several | 3.A.1.5.- | CTEST_RS04700 or (CTEST_RS11350 and CTEST_RS04705 and CTEST_RS09600) or CTEST_RS04675 or (CTEST_RS09585 and CTEST_RS04710 and CTEST_RS07340) | -
cytochrome-c oxidase (H+/e- = 2) | 0.5 O2 [cytosol] + 6 H+ [cytosol] + 2 Cytochrome c2+ [cytosol] ⇌ H2O [cytosol] + 4 H+ [extracellular space] + 2 Cytochrome c3+ [cytosol] | several | 1.9.3.1 | CTEST_RS10670 and CTEST_RS08995 and CTEST_RS09005 | -
D-ribose transport out via ABC system | H2O [cytosol] + ATP [cytosol] + D-Ribose [cytosol] → ADP [cytosol] + Phosphate [cytosol] + H+ [cytosol] + D-Ribose [extracellular space] | several | 3.A.1.2.- | CTEST_RS09625 and CTEST_RS09620 and CTEST_RS09635 | -
Gly-Leu ABC transporters | H2O [cytosol] + ATP [cytosol] + Gly-Leu [extracellular space] → ADP [cytosol] + Phosphate [cytosol] + H+ [cytosol] + Gly-Leu [cytosol] | several | 3.A.1.5.- | CTEST_RS04700 or (CTEST_RS11350 and CTEST_RS04705 and CTEST_RS09600) or CTEST_RS04675 or (CTEST_RS09585 and CTEST_RS04710 and CTEST_RS07340) | -
Biotin ABC transporter | H2O [cytosol] + ATP [cytosol] + BIOT [extracellular space] → ADP [cytosol] + Phosphate [cytosol] + H+ [cytosol] + BIOT [cytosol] | several | - | CTEST_RS07805 | -
O2 transport via diffusion | O2 [extracellular space] ⇌ O2 [cytosol] | several | - | - | -
choline transport via proton symport | H+ [extracellular space] + Choline [extracellular space] ⇌ H+ [cytosol] + Choline [cytosol] | several | - | CTEST_RS03825 | -
Dipeptide transport via ABC system (gly-glu) | H2O [cytosol] + ATP [cytosol] + gly-glu-L [extracellular space] → ADP [cytosol] + Phosphate [cytosol] + H+ [cytosol] + gly-glu-L [cytosol] | several | - | CTEST_RS04700 or (CTEST_RS11350 and CTEST_RS04705 and CTEST_RS09600) or CTEST_RS04675 or (CTEST_RS09585 and CTEST_RS04710 and CTEST_RS07340) | -
L-valine transport in via proton symport | H+ [extracellular space] + L-Valine [extracellular space] ⇌ H+ [cytosol] + L-Valine [cytosol] | several | - | CTEST_RS09565 | -
oligopeptide-transporting ATPase | H2O [cytosol] + ATP [cytosol] + Ala-Gln [extracellular space] → ADP [cytosol] + Phosphate [cytosol] + H+ [cytosol] + Ala-Gln [cytosol] | several | 3.6.3.23, 3.A.1.5.- | CTEST_RS04700 or (CTEST_RS11350 and CTEST_RS04705 and CTEST_RS09600) or CTEST_RS04675 or (CTEST_RS09585 and CTEST_RS04710 and CTEST_RS07340) | -
Uracil permease | H+ [extracellular space] + Uracil [extracellular space] ⇌ H+ [cytosol] + Uracil [cytosol] | several | 2.A.40.-.- | CTEST_RS07715 | -
Dipeptide transport via ABC system (met-ala) | H2O [cytosol] + ATP [cytosol] + met-L-ala-L [extracellular space] → ADP [cytosol] + Phosphate [cytosol] + H+ [cytosol] + met-L-ala-L [cytosol] | several | 3.A.1.5.- | CTEST_RS04700 or (CTEST_RS11350 and CTEST_RS04705 and CTEST_RS09600) or CTEST_RS04675 or (CTEST_RS09585 and CTEST_RS04710 and CTEST_RS07340) | -
Dipeptide transport via ABC system (gly-asn) | H2O [cytosol] + ATP [cytosol] + gly-asn-L [extracellular space] → ADP [cytosol] + Phosphate [cytosol] + H+ [cytosol] + gly-asn-L [cytosol] | several | 3.A.1.5.- | CTEST_RS04700 or (CTEST_RS11350 and CTEST_RS04705 and CTEST_RS09600) or CTEST_RS04675 or (CTEST_RS09585 and CTEST_RS04710 and CTEST_RS07340) | -
oligopeptide-transporting ATPase | H2O [cytosol] + ATP [cytosol] + Ala-His [extracellular space] → ADP [cytosol] + Phosphate [cytosol] + H+ [cytosol] + Ala-His [cytosol] | several | 3.6.3.23, 3.A.1.5.- | CTEST_RS04700 or (CTEST_RS11350 and CTEST_RS04705 and CTEST_RS09600) or CTEST_RS04675 or (CTEST_RS09585 and CTEST_RS04710 and CTEST_RS07340) | -
CO2 transporter via diffusion | CO2 [extracellular space] ⇌ CO2 [cytosol] | several | - | - | -
transport of 4-hydroxybenzyl alcohol [extraorganism-cytosol](passive) | 4-Hydroxy-benzylalcohol [cytosol] → 4-Hydroxy-benzylalcohol [extracellular space] | several | - | - | -
ammonium transport out via K+ antiport | NH3 [extracellular space] + K+ [cytosol] → NH3 [cytosol] + K+ [extracellular space] | several | - | - | -
chlorideion transport out via diffusion | Cl- [extracellular space] → Cl- [cytosol] | several | - | - | -
Copper transport via ABC system | H2O [cytosol] + ATP [cytosol] + Cu2+ [extracellular space] → ADP [cytosol] + Phosphate [cytosol] + Cu2+ [cytosol] + H+ [cytosol] | several | - | CTEST_RS02940 and CTEST_RS01660 and CTEST_RS10675 and CTEST_RS12545 | -
Copper-transporting ATPase | H2O [cytosol] + ATP [cytosol] + Cu2+ [cytosol] → ADP [cytosol] + Phosphate [cytosol] + Cu2+ [extracellular space] + H+ [cytosol] | several | 3.6.3.-, 3.6.3.4, 3.A.3.-.- | CTEST_RS02940 and CTEST_RS01660 and CTEST_RS10675 and CTEST_RS12545 | -
Mg2+-importing ATPase | H2O [cytosol] + ATP [cytosol] + Mg [extracellular space] → ADP [cytosol] + Phosphate [cytosol] + H+ [cytosol] + Mg [cytosol] | several | 3.6.3.2, 7.2.2.m | - | -
magnesium transport in/out via permease (no H+) | Mg [cytosol] ⇌ Mg [extracellular space] | several | 1.A.35.-.- | CTEST_RS06380 | -
EX_pro_L_e | L-Proline [cytosol] ⇌ L-Proline [extracellular space] | several | - | CTEST_RS00860 and CTEST_RS05620 | -
L-proline transport in via proton symport | H+ [extracellular space] + L-Proline [extracellular space] ⇌ H+ [cytosol] + L-Proline [cytosol] | several | - | CTEST_RS00860 and CTEST_RS05620 | -

Subsystem: Transport